One subsystem of filtered-Reactions.tbl (DriesClose/Validation-PaRMMoSaHN), a genome-scale metabolic model of an organism or community that the file does not name: 5 reactions and 7 genes.

1. L-serine hydro-lyase (adding indole; L-tryptophan-forming), EC 4.2.1.20
   L-Serine + indol -> H2O + L-Tryptophan  (cytosol)
   Genes: EABAIN_07530 and EABAIN_07535
   KEGG R00674; MetaNetX MNXR104946

2. chorismate pyruvate-lyase (amino-accepting; anthranilate-forming), EC 4.1.3.27
   NH3 + Chorismate -> H2O + H+ + Pyruvate + Anthranilate  (cytosol)
   Genes: EABAIN_07080 and EABAIN_07565
   KEGG R00985; MetaNetX MNXR95844

3. N-(5-Phospho-D-ribosyl)anthranilate:pyrophosphate phosphoribosyl-transferase, EC 2.4.2.18
   PRPP + Anthranilate -> PPi + H+ + N-5-phosphoribosyl-anthranilate  (cytosol)
   Genes: EABAIN_07555 or EABAIN_07560
   KEGG R01073; MetaNetX MNXR95842

4. Chorismate pyruvate-lyase (amino-accepting), EC 4.1.3.27
   L-Glutamine + Chorismate -> H+ + Pyruvate + L-Glutamate + Anthranilate  (cytosol)
   Genes: EABAIN_07080 and EABAIN_07565
   KEGG R00986; MetaNetX MNXR95843

5. 1-(2-Carboxyphenylamino)-1-deoxy-D-ribulose-5-phosphate carboxy-lyase(cyclizing), EC 4.1.1.48
   H+ + 1-(2-carboxyphenylamino)-1-deoxyribulose 5-phosphate -> H2O + CO2 + Indoleglycerol phosphate  (cytosol)
   Genes: EABAIN_07550
   KEGG R03508; MetaNetX MNXR100814

Subsystem: L-tryptophan biosynthesis